Organism: Drosophila melanogaster
Category: Metabolic

Summary
A triglyceride (TG, triacylglycerol, TAG, or triacylglyceride) is an ester derived from glycerol and three fatty acids. Triglycerides are the main constituents of body fat in humans and other animals, as well as vegetable fat (Wikipedia). De novo biosynthesis of triglycerides is also known as the phosphatidic acid pathway. All membrane-localized enzymes are coloured dark green in the image. First, dihydroxyacetone phosphate (or glycerone phosphate) from glycolysis is used by the cytoplasmic enzyme glycerol-3-phosphate dehydrogenase [NAD(+)] to synthesize sn-glycerol 3-phosphate. Second, the mitochondrial outer membrane enzyme glycerol-3-phosphate acyltransferase esterifies an acyl-group to the sn-1 position of sn-glycerol 3-phosphate to form 1-acyl-sn-glycerol 3-phosphate (lysophosphatidic acid or LPA). The next three steps are localized to the endoplasmic reticulum membrane. The enzyme 1-acyl-sn-glycerol-3-phosphate acyltransferase converts LPA into phosphatidic acid (1,2-diacyl-sn-glycerol 3-phosphate) by esterifying an acyl-group to the sn-2 position of the glycerol backbone. Next, phosphatidate phosphatase catalyzes the conversion of phosphatidic acid into diacylglycerol. Last, the enzyme diacylglycerol O-acyltransferase synthesizes triacylglycerol from diacylglycerol and a fatty acyl-CoA.

Proteins
Putative phosphatidate phosphatase (wun, Q9V576); BcDNA.GH07066 (mino, Q9Y137); O-acyltransferase (CG8112, Q8MYW9); 1-acyl-sn-glycerol-3-phosphate acyltransferase (Agpat1, Q9VYJ4); Glycerol-3-phosphate dehydrogenase [NAD(+)], cytoplasmic (Gpdh, Q9VML0)

Metabolites
Coenzyme A; DG(18:2(9Z,12Z)/18:4(6Z,9Z,12Z,15Z)/0:0); Dihydroxyacetone phosphate; Docosanoyl-CoA; Glycerol 3-phosphate; Hydrogen Ion; LPA(18:2(9Z,12Z)/0:0); Linoleoyl-CoA; NAD; NADH; PA(18:2(9Z,12Z)/18:4(6Z,9Z,12Z,15Z)); Phosphate; Stearidonoyl-CoA; TG(18:2(9Z,12Z)/18:4(6Z,9Z,12Z,15Z)/22:0); Water

Reactions
1. NADH + Dihydroxyacetone phosphate + Hydrogen Ion => NAD + Glycerol 3-phosphate; enzyme: Glycerol-3-phosphate dehydrogenase [NAD(+)], cytoplasmic (Gpdh)
2. Linoleoyl-CoA + Glycerol 3-phosphate => Coenzyme A + LPA(18:2(9Z,12Z)/0:0); enzyme: BcDNA.GH07066 (mino)
3. Transport: LPA(18:2(9Z,12Z)/0:0) [Mitochondrial Outer Membrane] => LPA(18:2(9Z,12Z)/0:0) [Endoplasmic Reticulum Membrane]
4. LPA(18:2(9Z,12Z)/0:0) + Stearidonoyl-CoA => Coenzyme A + PA(18:2(9Z,12Z)/18:4(6Z,9Z,12Z,15Z)); enzyme: 1-acyl-sn-glycerol-3-phosphate acyltransferase (Agpat1)
5. Water + PA(18:2(9Z,12Z)/18:4(6Z,9Z,12Z,15Z)) => DG(18:2(9Z,12Z)/18:4(6Z,9Z,12Z,15Z)/0:0) + Phosphate; enzyme: Phosphatidate phosphatase (wun)
6. DG(18:2(9Z,12Z)/18:4(6Z,9Z,12Z,15Z)/0:0) + Docosanoyl-CoA => Coenzyme A + TG(18:2(9Z,12Z)/18:4(6Z,9Z,12Z,15Z)/22:0); enzyme: O-acyltransferase (CG8112)

Linked pathways
Glycolysis via Dihydroxyacetone phosphate

References
PMID 8944226, PMID 21676256

Pathway: De Novo Triacylglycerol Biosynthesis TG(18:2(9Z,12Z)/18:4(6Z,9Z,12Z,15Z)/22:0) (SMP0096135, PW097158)